Glycolysis / Gluconeogenesis in Corynebacterium glutamicum ATCC 13032
Subsystem of iCW773_Jens_psilocybin (27410/group-assignment-2021-Group-13-Psilocybin-production-in-Corynebacterium-glutamicum), a genome-scale metabolic model of Corynebacterium glutamicum ATCC 13032. It holds 18 reactions and 25 genes.
The model file names no subsystems; reactions are grouped by the subsystem or pathway that their identifiers have in BiGG, VMH, KEGG or MetaCyc, so a group may be only a fragment of its pathway.

1. hexokinase (D_glucose:ATP) (HEX1), EC 2.7.1.1, 2.7.1.2
   ATP + D_Glucose → ADP + D_Glucose 6-phosphate + H+  (cytosol)
   Genes: cg2399

2. glucose-6-phosphate isomerase (PGI), EC 5.3.1.9
   D_Glucose 6-phosphate → D_Fructose 6-phosphate  (cytosol)
   Genes: cg0973

3. phosphofructokinase (PFK), EC 2.7.1.11
   ATP + D_Fructose 6-phosphate → ADP + D_Fructose 1,6_Bisphosphate + H+  (cytosol)
   Genes: cg1409

4. fructose_Bisphosphate aldolase (FBA), EC 4.1.2.13
   D_Fructose 1,6_Bisphosphate → Dihydroxyacetone phosphate + Glyceraldehyde 3-phosphate  (cytosol)
   Genes: cg3068

5. triose-phosphate isomerase (TPI), EC 5.3.1.1
   Dihydroxyacetone phosphate → Glyceraldehyde 3-phosphate  (cytosol)
   Genes: cg1789

6. glyceraldehyde-3-phosphate dehydrogenase (GAPD), EC 1.2.1.12, 1.2.1.59
   Glyceraldehyde 3-phosphate + Nicotinamide adenine dinucleotide + Phosphate → 3-Phospho_D_glyceroyl phosphate + H+ + Nicotinamide adenine dinucleotide - reduced  (cytosol)
   Genes: cg1069 or cg1791

7. phosphoglycerate kinase (PGK), EC 2.7.2.3
   3-Phospho_D_glyceroyl phosphate + ADP → 3-Phospho D glycerate + ATP  (cytosol)
   Genes: cg1790

8. phosphoglycerate mutase (PGM), EC 5.4.2.1, 5.4.2.11, 5.4.2.12
   3-Phospho D glycerate → D_Glycerate 2-phosphate  (cytosol)
   Genes: cg1204 or cg2455 or cg2581 or cg3506 or cg0482

9. enolase (ENO), EC 4.2.1.11
   D_Glycerate 2-phosphate → H2O + Phosphoenolpyruvate  (cytosol)
   Genes: cg1111

10. pyruvate kinase (PYK), EC 2.7.1.40
   ADP + H+ + Phosphoenolpyruvate → ATP + Pyruvate  (cytosol)
   Genes: cg2291 or cg3218

11. pyruvate dehydrogenase (PDH), EC 1.2.1, 1.2.1.51, 1.2.4.1
   Coenzyme A + Nicotinamide adenine dinucleotide + Pyruvate → AcetyL_CoA + CO2 + Nicotinamide adenine dinucleotide - reduced  (cytosol)
   Genes: cg2466

12. phosphoenolpyruvate synthase (PPS), EC 2.7.9.2
   ATP + H2O + Pyruvate → AMP + 2 H+ + Phosphoenolpyruvate + Phosphate  (cytosol)
   Genes: cg0642 and cg0645

13. fructose_Bisphosphatase (FBP), EC 3.1.3.11
   D_Fructose 1,6_Bisphosphate + H2O → D_Fructose 6-phosphate + Phosphate  (cytosol)
   Genes: cg1157

14. 1,4-alpha-glucan branching enzyme (glycogen -> bglycogen) (GLBRAN2), EC 2.4.1.18
   Glycogen → branching glycogen  (cytosol)
   Genes: cg1381

15. glycogen phosphorylase (GLCP2), EC 2.4.1.1
   branching glycogen + Phosphate → D_Glucose 1-phosphate  (cytosol)
   Genes: cg1479 or cg2289

16. glucose-1-phosphate adenylyltransferase (GLGC), EC 2.7.7.27
   ATP + D_Glucose 1-phosphate + H+ → ADPglucose + Diphosphate  (cytosol)
   Genes: cg1269

17. glycogen synthase (ADPGlc) (GLCS1), EC 2.4.1.21
   ADPglucose → ADP + Glycogen + H+  (cytosol)
   Genes: cg1268

18. glycogen phosphorylase (GLCP)
   Glycogen + Phosphate → D_Glucose 1-phosphate  (cytosol)
   Genes: cg1479 or cg2289

Genes: cg1111, cg3068, cg1157, cg1069, cg1791, cg1381, cg1479, cg2289, cg1268, cg1269, cg2399, cg2466, cg1409, cg0973, cg1790, cg1204, cg2455, cg2581, cg3506, cg0482, cg0642, cg0645, cg2291, cg3218, cg1789